AGORA2 Acinetobacter baumannii ABIsac ColiR: Propanoate metabolism
Organism: Acinetobacter baumannii ABIsac ColiR
7 reactions and 9 genes.

1. Acetoacetyl Coenzyme A:Acetate Coa-Transferase, EC 6.2.1.16
   Acetoacetate + ATP + CoA -> Acetoacetyl-CoA + AMP + Diphosphate  (cytosol)
   Genes: (BN50_RS07120 or BN50_RS02215) or ((BN50_RS02215 or BN50_RS07120 or BN50_RS01170) and unknown gene)
   Rhea 16120; KEGG R01357; MetaNetX MNXR95136

2. Propionate kinase, EC 2.7.2.1
   ADP + Propanoyl phosphate <-> ATP + Propionate  (cytosol)
   Genes: BN50_RS02640
   MetaNetX MNXR4375

3. Acetate Coenzyme A Ligase (ADP-Forming), EC 6.2.1.13
   ATP + CoA + Propionate -> ADP + phosphate + Propanoyl-CoA  (cytosol)
   Genes: BN50_RS17600 and unknown gene
   MetaNetX MNXR95221

4. 2-Methylcitrate Synthase, EC 2.3.3.5
   H2O + Oxaloacetate + Propanoyl-CoA -> 2-methylcitrate(3-) + CoA + H+  (cytosol)
   Genes: BN50_RS00590
   Rhea 23783; KEGG R00931; MetaNetX MNXR101417

5. 2-methylcitrate dehydratase, EC 4.2.1.79
   2-methylcitrate(3-) -> (Z)-but-2-ene-1,2,3-tricarboxylate + H2O  (cytosol)
   Genes: BN50_RS00595
   MetaNetX MNXR33677

6. 2-Methylisocitrate Dehydratase, EC 4.2.1.99
   (Z)-but-2-ene-1,2,3-tricarboxylate + H2O <-> (2S,3R)-3-hydroxybutane-1,2,3-tricarboxylate  (cytosol)
   Genes: BN50_RS11740
   MetaNetX MNXR3548

7. methylisocitrate lyase, EC 4.1.3.30
   (2S,3R)-3-hydroxybutane-1,2,3-tricarboxylate <-> Pyruvate + Succinate  (cytosol)
   Genes: BN50_RS00585
   MetaNetX MNXR3442